Path2Models BMID000000141767: Riboflavin metabolism
Organism: Thermosipho melanesiensis (strain BI429 / DSM 12029)
11 reactions and 11 genes.
The model assigns no subsystems; reactions are grouped by the KEGG pathway of their KEGG reaction, so a group may be only a fragment of its pathway. Arrows are two-way because the pipeline did not curate directions.

1. ATP:FMN adenylyltransferase (MNXR55426_i), EC 2.7.7.2
   H(+) + ATP + flavin mononucleotide ⇌ diphosphate(3-) + FAD  (intracellular)
   Genes: Tmel_0437 or MetaCyc_GHM1_461_MONOMER

2. GTP 7,8-8,9-dihydrolase (diphosphate-forming) (MNXR2835_i), EC 3.5.4.25
   3 H2O + GTP ⇌ 2 H(+) + diphosphate(3-) + formate + 2,5-diamino-4-hydroxy-6-(5-phosphonatoribosylamino)pyrimidine(3-)  (intracellular)
   Genes: Tmel_0043 or MetaCyc_GHM1_47_MONOMER

3. 2,5-Diamino-6-hydroxy-4-(5-phosphoribosylamino)-pyrimidine 2-aminohydrolase (MNXR1583_i), EC 3.5.4.26
   H(+) + H2O + 2,5-diamino-4-hydroxy-6-(5-phosphonatoribosylamino)pyrimidine(3-) ⇌ NH4(+) + 5-amino-6-(5-phospho-D-ribosylamino)uracil  (intracellular)
   Genes: Tmel_0045 or MetaCyc_GHM1_49_MONOMER

4. 5-amino-6-(5-phosphoribitylamino)uracil:NADP+ 1'-oxidoreductase (MNXR745_i), EC 1.1.1.193
   H(+) + 5-amino-6-(5-phospho-D-ribosylamino)uracil + NADPH ⇌ 5-amino-6-(5-phospho-D-ribitylamino)uracil + NADP(+)  (intracellular)
   Genes: Tmel_0045 or MetaCyc_GHM1_49_MONOMER

5. R07280 (MNXR4352_i), EC 3.1.3.-
   5-amino-6-(D-ribitylamino)uracil + phosphate ⇌ 5-amino-6-(5-phospho-D-ribitylamino)uracil + H2O  (intracellular)

6. D-ribulose 5-phosphate formate-lyase (L-3,4-dihydroxybutan-2-one 4-phosphate-forming) (MNXR55201_i), EC 4.1.99.12
   H(+) + 1-deoxy-L-glycero-tetrulose 4-phosphate + formate ⇌ D-ribulose 5-phosphate(2-)  (intracellular)
   Genes: Tmel_0043 or MetaCyc_GHM1_47_MONOMER

7. ATP:riboflavin 5'-phosphotransferase (MNXR55877_i), EC 2.7.1.26
   H(+) + flavin mononucleotide + ADP ⇌ riboflavin + ATP  (intracellular)
   Genes: Tmel_0437 or MetaCyc_GHM1_461_MONOMER

8. 6,7-Dimethyl-8-(1-D-ribityl)lumazine:6,7-dimethyl-8-(1-D-ribityl)lumazine 2,3-butanediyltransferase (MNXR4584_i), EC 2.5.1.9
   H(+) + riboflavin + 5-amino-6-(D-ribitylamino)uracil ⇌ H(+) + 2 6,7-dimethyl-8-(1-D-ribityl)lumazine  (intracellular)
   Genes: Tmel_0044 or MetaCyc_GHM1_46_MONOMER or MetaCyc_GHM1_48_MONOMER

9. 5-amino-6-(D-ribitylamino)uracil butanedionetransferase (MNXR55878_i), EC 2.5.1.78, 2.5.1.9
   H(+) + 6,7-dimethyl-8-(1-D-ribityl)lumazine + 2 H2O + phosphate ⇌ H(+) + 1-deoxy-L-glycero-tetrulose 4-phosphate + 5-amino-6-(D-ribitylamino)uracil  (intracellular)
   Genes: Tmel_0042 or MetaCyc_GHM1_46_MONOMER

10. CTP:riboflavin 5'-phosphotransferase (MNXR57281_i), EC 2.7.1.161
   H(+) + CDP + flavin mononucleotide ⇌ riboflavin + CTP(3-)  (intracellular)
   Genes: Tmel_0437

11. FMNH2:NAD+ oxidoreductase (MNXR55427_i), EC 1.5.1.-, 1.5.1.29, 1.5.1.39, 1.5.1.41, 1.5.1.42
   2 H(+) + NADH(2-) + flavin mononucleotide ⇌ FMNH2 + NAD(+)  (intracellular)
   Genes: MetaCyc_GHM1_8_MONOMER

Genes: Tmel_0043, MetaCyc_GHM1_47_MONOMER, Tmel_0437, MetaCyc_GHM1_461_MONOMER, Tmel_0045, MetaCyc_GHM1_49_MONOMER, Tmel_0042, MetaCyc_GHM1_46_MONOMER, Tmel_0044, MetaCyc_GHM1_48_MONOMER, MetaCyc_GHM1_8_MONOMER